Lactobacillus salivarius strain gul2 (Tjmoutinho/Lactobacillus): Taurine and hypotaurine metabolism
Organism: Ligilactobacillus salivarius
3 reactions and 5 genes.
The model file names no subsystems; reactions are grouped by the subsystem or pathway that their identifiers have in BiGG, VMH, KEGG or MetaCyc, so a group may be only a fragment of its pathway.

reaction | equation | compartment | EC | gene rule | PMID
ATP:acetate phosphotransferase | ATP + Acetate <=> ADP + Acetylphosphate | cytosol | 2.7.2.1, 2.7.2.15 | 1624__SBML_DOT8SBML_DOT__peg_._607 or 1624__SBML_DOT8SBML_DOT__peg_._800 | -
acetyl-CoA:phosphate acetyltransferase | Phosphate + Acetyl-CoA <=> CoA + Acetylphosphate | cytosol | 2.3.1.8 | 1624__SBML_DOT8SBML_DOT__peg_._645 | -
L-arginine:taurine amidinotransferase | L-Arginine + Taurine <=> Ornithine + Taurocyamine | cytosol | 2.1.4.1 | 1624__SBML_DOT8SBML_DOT__peg_._1494 or 1624__SBML_DOT8SBML_DOT__peg_._1547 | -

Genes: 1624__SBML_DOT8SBML_DOT__peg_._607, 1624__SBML_DOT8SBML_DOT__peg_._800, 1624__SBML_DOT8SBML_DOT__peg_._1494, 1624__SBML_DOT8SBML_DOT__peg_._1547, 1624__SBML_DOT8SBML_DOT__peg_._645